1382921.3 (emmamglass/PATHGENN): Alanine, aspartate and glutamate metabolism
Organism: Helicobacter pylori oki112
14 reactions and 14 genes.
The model file names no subsystems; reactions are grouped by the subsystem or pathway that their identifiers have in BiGG, VMH, KEGG or MetaCyc, so a group may be only a fragment of its pathway.
The model names genes by KEGG entries, such as hpyc:HPOKI112_00535. These are probably homologs, not this organism's own genes.

- 1-Pyrroline-5-carboxylate + 2 H2O + NADP <=> NADPH + L-Glutamate + H+ in the cytosol. (S)-1-Pyrroline-5-Carboxylate:Nadp+ Oxidoreductase (EC 1.5.1.12), encoded by hpyc:HPOKI112_00535.
- L-Glutamate + H2O + NADP <=> NADPH + NH3 + 2-Oxoglutarate + H+ in the cytosol. Glutamate Dehydrogenase 2 (EC 1.4.1.3, 1.4.1.4), encoded by hpyc:HPOKI112_05670 or fpe:Ferpe_2010.
- NADP + 2 L-Glutamate <=> NADPH + 2-Oxoglutarate + L-Glutamine + H+ in the cytosol. GOGAT (EC 1.4.1.13), encoded by fpe:Ferpe_2010.
- 2-Oxoglutaramate + H2O <=> NH3 + 2-Oxoglutarate in the cytosol. 2-Oxoglutaramate amidohydrolase (EC 3.5.1.-, 3.5.1.111, 3.5.1.3), encoded by hpyc:HPOKI112_01835.
- 2-Oxoglutarate + L-Aspartate <=> L-Glutamate + Oxaloacetate in the cytosol. 2-oxoglutarate-glutamate aminotransferase (EC 2.6.1.1), encoded by hpyc:HPOKI112_03690.
- 2 H2O + NAD + 1-Pyrroline-5-carboxylate <=> NADH + L-Glutamate + H+ in the cytosol. 1-Pyrroline-5-Carboxylate Dehydrogenase (EC 1.5.1.12), encoded by hpyc:HPOKI112_00535.
- ATP + NH3 + L-Glutamate => ADP + Phosphate + L-Glutamine + H+ in the cytosol. Glutamate-Ammonia Ligase (EC 6.3.1.2), encoded by hpyb:HPOKI102_04465.
- H2O + L-Glutamine => NH3 + L-Glutamate in the cytosol. GLUN (EC 3.5.1.2, 3.5.1.38, 6.3.5.4), encoded by hpyc:HPOKI112_04840 or hpyc:HPOKI112_06570 or haxi:HAALTHF_04080n.
- L-Glutamine + D-fructose-6-phosphate <=> D-Glucosamine phosphate + L-Glutamate in the cytosol. Glucosamine--Fructose-6-Phosphate Aminotransferase (Isomerizing) (EC 2.6.1.16), encoded by hpyo:HPOK113_1446.
- 2-Oxosuccinamate + H2O <=> NH3 + Oxaloacetate in the cytosol. 2-Oxosuccinamate amidohydrolase (EC 3.5.1.-, 3.5.1.3), encoded by hpyc:HPOKI112_01835.
- L-Asparagine + H2O => NH3 + L-Aspartate in the cytosol. ASNN (EC 3.5.1.1, 3.5.1.38), encoded by hpyc:HPOKI112_03430.
- L-Aspartate <=> NH3 + Fumarate in the cytosol. L-Aspartate ammonia-lyase (EC 3.5.1.38, 4.3.1.1), encoded by hps:HPSH_03615.
- H2O + NAD + L-Alanine <=> NADH + NH3 + Pyruvate + H+ in the cytosol. L-Alanine:NAD+ oxidoreductase (deaminating) (EC 1.4.1.1), encoded by hpyc:HPOKI112_07825.
- L-Alanine + Glyoxalate <=> Pyruvate + Glycine in the cytosol. Alanine--Glyoxylate Aminotransferase (EC 2.6.1.44), encoded by psyc:DABAL43B_1131.